Path2Models BMID000000140517: Galactose metabolism
Organism: Polynucleobacter necessarius subsp. necessarius (strain STIR1)
2 reactions and 2 genes.
The model assigns no subsystems; reactions are grouped by the KEGG pathway of their KEGG reaction, so a group may be only a fragment of its pathway. Arrows are two-way because the pipeline did not curate directions.

1. alpha-D-Glucose 1-phosphate 1,6-phosphomutase (MNXR34277_i), EC 5.4.2.10, 5.4.2.2, 5.4.2.5, 5.4.2.6, 5.4.2.8
   alpha-D-glucose 6-phosphate(2-) <-> alpha-D-glucose 1-phosphate(2-)  (intracellular)
   Genes: Pnec_0781

2. UTP:alpha-D-glucose-1-phosphate uridylyltransferase (MNXR37123_i), EC 2.7.7.9
   H(+) + diphosphate(3-) + UDP-D-glucose(2-) <-> H(+) + UTP (3-) + alpha-D-glucose 1-phosphate(2-)  (intracellular)
   Genes: Pnec_1435

Genes: Pnec_0781, Pnec_1435